Path2Models BMID000000142375: Carbon fixation pathways in prokaryotes
Organism: Mycoplasma fermentans (strain ATCC 19989 / NBRC 14854 / NCTC 10117 / PG18)
7 reactions and 8 genes.
The model assigns no subsystems; reactions are grouped by the KEGG pathway of their KEGG reaction, so a group may be only a fragment of its pathway. Arrows are two-way because the pipeline did not curate directions.

- CoA + acetyl phosphate(2-) <=> acetyl-CoA(4-) + phosphate in the intracellular. acetyl-CoA:phosphate acetyltransferase (EC 2.3.1.8), encoded by MBIO_0238. KEGG R00230.
- H(+) + CO(2) + reduced ferredoxin + acetyl-CoA(4-) <=> CoA + oxidized ferredoxin + pyruvate in the intracellular. pyruvate:ferredoxin 2-oxidoreductase (CoA-acetylating) (EC 1.2.7.-, 1.2.7.1), encoded by MBIO_0611 or MBIO_0612 or MBIO_0613 or MBIO_0614. KEGG R01196.
- 2 H(+) + CO(2) + 2 reduced ferredoxin + succinyl-CoA(5-) <=> CoA + 2 oxidized ferredoxin + 2-oxoglutarate in the intracellular. 2-oxoglutarate:ferredoxin oxidoreductase (decarboxylating) (EC 1.2.7.3), encoded by MBIO_0614. KEGG R01197.
- H2O + pyruvate + ATP <=> 2 H(+) + AMP + phosphoenolpyruvate + phosphate in the intracellular. ATP:pyruvate,water phosphotransferase (EC 2.7.9.2), encoded by MBIO_0233. KEGG R00199.
- acetyl phosphate(2-) + ADP <=> acetate + ATP in the intracellular. ATP:acetate phosphotransferase (EC 2.7.2.1, 2.7.2.15), encoded by MBIO_0237. KEGG R00315.
- (6R)-5,10-methylenetetrahydrofolate + NADP(+) <=> (6R)-5,10-methenyltetrahydrofolate + NADPH in the intracellular. 5,10-methylenetetrahydrofolate:NADP+ oxidoreductase (EC 1.5.1.5), encoded by MBIO_0242. KEGG R01220.
- H2O + (6R)-5,10-methenyltetrahydrofolate <=> H(+) + 10-formyltetrahydrofolate(2-) in the intracellular. 5,10-Methenyltetrahydrofolate 5-hydrolase (decyclizing) (EC 3.5.4.9, 6.3.4.3), encoded by MBIO_0242. KEGG R01655.

Genes: MBIO_0238, MBIO_0237, MBIO_0242, MBIO_0611, MBIO_0612, MBIO_0613, MBIO_0614, MBIO_0233